One subsystem of SRR9205804.asm1 (Gibbons-Lab/2021_microbiome_course_data), a genome-scale metabolic model of an organism or community that the file does not name: 92 reactions and 75 genes.
The model file names no subsystems; reactions are grouped by the subsystem or pathway that their identifiers have in BiGG, VMH, KEGG or MetaCyc, so a group may be only a fragment of its pathway.

reaction | equation | compartment | EC | gene rule | PMID
S-Propane-1,2-diol facilitated transport | (S)-Propane-1,2-diol [extracellular space] <-> (S)-Propane-1,2-diol [cytosol] | several | - | - | -
Lacaldehyde reductase (S-propane-1,2-diol forming) | H+ + L-Lactaldehyde + NADH <-> (S)-Propane-1,2-diol + NAD+ | cytosol | 1.1.1.77 | k141_44_23 | -
Propanediol dehydratase | (S)-Propane-1,2-diol -> H2O + Propanal | cytosol | 4.2.1.28 | - | -
Aldehyde dehydrogenase (propanal, NADP) | H2O + NADP+ + Propanal -> 2 H+ + NADPH + Propionate (n-C3:0) | cytosol | - | k141_58_16 | -
Acetate-CoA ligase (ADP-forming) | ATP + CoA + Propionate (n-C3:0) -> ADP + Phosphate + Propanoyl-CoA | cytosol | 6.2.1.13 | k141_7_161 | -
Propanoyl-CoA: succinate CoA-transferase | Propanoyl-CoA + Succinate -> Propionate (n-C3:0) + Succinyl-CoA | cytosol | 2.8.3.1 | k141_64_32 | -
Propionate kinase | ADP + Propanoyl phosphate <-> ATP + Propionate (n-C3:0) | cytosol | 2.7.2.15 | k141_15_61 | -
Methylmalonyl-CoA mutase | Succinyl-CoA -> (S)-Methylmalonyl-CoA | cytosol | - | k141_58_17 | -
Methylmalonyl-CoA decarboxylase | H+ + (S)-Methylmalonyl-CoA -> CO2 + Propanoyl-CoA | cytosol | 4.1.1.41, 4.1.1.9 | k141_34_104 | -
Phosphate acetyltransferase | Phosphate + Propanoyl-CoA -> CoA + Propanoyl phosphate | cytosol | 2.3.1.222, 2.3.1.8 | k141_58_89 | -
Methylmalonyl-CoA epimerase | (R)-Methylmalonyl-CoA <-> (S)-Methylmalonyl-CoA | cytosol | 5.1.99.1 | k141_34_105 | -
Methylmalonyl-CoA mutase | Succinyl-CoA -> (R)-Methylmalonyl-CoA | cytosol | 5.4.99.2 | k141_58_17 or (k141_58_17 and k141_58_18) | -
3-oxoacid CoA-transferase (Succinyl-CoA: 3-methylbutanoate) | 3-Methylbutanoic acid + Succinyl-CoA <-> Isovaleryl-CoA + Succinate | cytosol | - | k141_42_4 or k141_64_32 | -
1,3-propanediol dehydrogenase | 3-Hydroxypropanal + H+ + NADPH <-> 1,3-Propanediol + NADP+ | cytosol | - | k141_58_16 | -
Alpha-amylase | 1,4-alpha-D-glucan -> Maltohexaose | cytosol | - | k141_44_235 | -
Amylomaltase (maltohexaose) | Maltose + Maltohexaose -> D-Glucose + Maltoheptaose | cytosol | 2.4.1.25 | k141_54_18 | -
Maltodextrin glucosidase (maltoheptaose) | H2O + Maltoheptaose -> D-Glucose + Maltohexaose | cytosol | 3.2.1.20 | k141_54_28 | -
Maltodextrin glucosidase (maltohexaose) | H2O + Maltohexaose -> D-Glucose + Maltopentaose | cytosol | 3.2.1.20 | k141_54_28 | -
Amylomaltase (maltopentaose) | Maltose + Maltopentaose -> D-Glucose + Maltohexaose | cytosol | 2.4.1.25 | k141_54_18 | -
Maltodextrin glucosidase (maltopentaose) | H2O + Maltopentaose -> D-Glucose + Maltotetraose | cytosol | 3.2.1.20, 3.2.1.74 | k141_54_28 | -
Amylomaltase (maltotetraose) | Maltose + Maltotetraose -> D-Glucose + Maltopentaose | cytosol | 2.4.1.25 | k141_54_18 | -
Maltodextrin glucosidase (maltotetraose) | H2O + Maltotetraose -> D-Glucose + Maltotriose | cytosol | - | k141_54_28 | -
Amylomaltase (maltotriose) | Maltose + Maltotriose -> D-Glucose + Maltotetraose | cytosol | 2.4.1.25 | k141_54_18 | -
Maltodextrin glucosidase (maltotriose) | H2O + Maltotriose -> D-Glucose + Maltose | cytosol | 3.2.1.20 | k141_32_1 or k141_54_28 | -
Maltose trehalose isomerase | Trehalose <-> Maltose | cytosol | 5.4.99.16 | k141_54_26 | -
N-acetylmuramate 6-phosphate hydrolase | N-acetylmuramate 6-phosphate + H2O -> N-Acetyl-D-glucosamine 6-phosphate + D-Lactate | cytosol | 4.2.1.126 | k141_58_22 | -
N-acetylmannosamine 6-phosphate epimerase | N-Acetyl-D-mannosamine 6-phosphate <-> N-Acetyl-D-glucosamine 6-phosphate | cytosol | 5.1.3.9 | - | -
Alcohol dehydrogenase (methanol) | Methanol + NAD+ <-> Formaldehyde + H+ + NADH | cytosol | 1.1.1.244 | k141_44_23 or k141_48_38 | -
Alcohol dehydrogenase (glycerol) | D-Glyceraldehyde + H+ + NADH <-> Glycerol + NAD+ | cytosol | 1.1.1.21, 1.1.1.72 | k141_44_23 or k141_7_75 | -
Glycerol kinase | ATP + Glycerol -> ADP + Glycerol 3-phosphate + H+ | cytosol | 2.7.1.30 | k141_84_76 | -
Glycerol-3-phosphate dehydrogenase (NADP) | Glycerol 3-phosphate + NADP+ <-> Dihydroxyacetone phosphate + H+ + NADPH | cytosol | 1.1.1.94 | k141_7_208 | -
Alkaline phosphatase | Dihydroxyacetone phosphate + H2O -> Dihydroxyacetone + Phosphate | cytosol | 3.1.3.1, 3.1.3.2 | k141_34_20 or k141_48_63 or k141_70_8 | -
Dihydroxyacetone phosphotransferase | Dihydroxyacetone + Phosphoenolpyruvate -> Dihydroxyacetone phosphate + Pyruvate | cytosol | 2.7.1.121 | k141_35_62 or (k141_35_61 and k141_35_62) | -
Rhamnulose-1-phosphate aldolase | L-Rhamnulose 1-phosphate <-> Dihydroxyacetone phosphate + L-Lactaldehyde | cytosol | 4.1.2.19 | k141_44_21 or k141_44_25 | -
Tagatose-bisphosphate aldolase | D-Tagatose 1,6-biphosphate <-> Dihydroxyacetone phosphate + Glyceraldehyde 3-phosphate | cytosol | 4.1.2.40 | k141_33_127 | -
Alcohol dehydrogenase (butanol) | Butanol + NAD+ <-> Butanal + H+ + NADH | cytosol | 1.1.1.- | k141_44_23 | -
Aldehyde dehydrogenase (butanal, NAD) | Butanal + H2O + NAD+ -> Butyrate (n-C4:0) + 2 H+ + NADH | cytosol | - | - | -
N-acetyl-D-mannosamine kinase | N-Acetyl-D-mannosamine + ATP -> N-Acetyl-D-mannosamine 6-phosphate + ADP + H+ | cytosol | 2.7.1.60 | k141_33_57 | -
L-arabinose isomerase | L-Arabinose <-> L-Ribulose | cytosol | 5.3.1.4, 5.3.1.5 | - | -
L-ribulokinase (L-ribulose) | ATP + L-Ribulose -> ADP + H+ + L-Ribulose 5-phosphate | cytosol | 2.7.1.16 | k141_84_148 | -
L-ribulose-phosphate 4-epimerase | L-Ribulose 5-phosphate <-> D-Xylulose 5-phosphate | cytosol | 5.1.3.4 | k141_58_112 | -
6-phospho-beta-glucosidase | 6-Phospho-beta-D-glucosyl-(1,4)-D-glucose + H2O -> D-Glucose 6-phosphate + D-Glucose | cytosol | - | - | -
Phosphoglucomutase | D-Glucose 1-phosphate <-> D-Glucose 6-phosphate | cytosol | 5.4.2.2, 5.4.2.5, 5.4.2.8 | k141_34_20 or k141_34_61 or k141_60_20 or k141_84_22 | -
3,5-cyclic-nucleotide phosphodiesterase | Cyclic diguanosine monophosphate + H2O -> 5-Phosphoguanylyl(3->5)guanosine + H+ | cytosol | - | k141_33_48 or k141_33_56 or k141_38_54 or k141_38_67 | -
D(-)-tartrate dehydratase | D-tartrate -> H2O + Oxaloacetate | cytosol | 4.2.1.81 | k141_33_128 | -
D-fructose 1-phosphate phosphatase | D-Fructose 1-phosphate + H2O -> D-Fructose + Phosphate | cytosol | - | k141_34_20 | -
Hexokinase (D-fructose:ATP) | ATP + D-Fructose -> ADP + D-Fructose 6-phosphate + H+ | cytosol | 2.7.1.1, 2.7.1.4 | k141_33_57 or k141_33_81 or k141_38_118 or k141_7_107 | -
D-fructose 6-phosphate phosphatase | D-Fructose 6-phosphate + H2O -> D-Fructose + Phosphate | cytosol | - | k141_34_20 | -
Mannitol-1-phosphate 5-dehydrogenase | D-Mannitol 1-phosphate + NAD+ <-> D-Fructose 6-phosphate + H+ + NADH | cytosol | 1.1.1.17 | k141_84_15 | -
Mannose-6-phosphate isomerase | D-Mannose 6-phosphate <-> D-Fructose 6-phosphate | cytosol | 5.3.1.8 | k141_48_8 or k141_54_14 | -
Sorbitol-6-phosphate dehydrogenase | NAD+ + D-Sorbitol 6-phosphate <-> D-Fructose 6-phosphate + H+ + NADH | cytosol | 1.1.1.140 | - | -
Beta-fructofuranosidase | H2O + Sucrose 6-phosphate -> D-Fructose + D-Glucose 6-phosphate | cytosol | 3.2.1.26 | - | -
Fructose-1-phosphate kinase | ATP + D-Fructose 1-phosphate -> ADP + D-Fructose 1,6-bisphosphate + H+ | cytosol | 2.7.1.56 | k141_33_81 | -
Glucosamine-6-phosphate deaminase | D-Glucosamine 6-phosphate + H2O -> D-Fructose 6-phosphate + Ammonium | cytosol | 3.5.99.6 | k141_48_4 or k141_48_5 | -
Aldose-1-epimerase | Beta D-Galactose -> D-Galactose | periplasm | 5.1.3.3 | k141_42_22 | -
A-galactosidase (melibiose) | H2O + Melibiose -> D-Galactose + D-Glucose | cytosol | 3.2.1.22 | k141_44_54 | -
Galactokinase | ATP + D-Galactose <-> ADP + Alpha-D-Galactose 1-phosphate + H+ | cytosol | 2.7.1.6 | k141_58_123 | -
Galactitol-1-phosphate dehydrogenase | Galactitol 1-phosphate + NAD+ <-> H+ + NADH + D-Tagatose 6-phosphate | cytosol | 1.1.1.251 | - | -
Phosphofructokinase | ATP + D-Tagatose 6-phosphate -> ADP + H+ + D-Tagatose 1,6-biphosphate | cytosol | 2.7.1.11, 2.7.1.144, 2.7.1.56 | k141_7_106 or k141_92_125 | -
Glycolate oxidase | Glycolate + Menaquinone 8 -> Glyoxylate + Menaquinol 8 | cytosol | - | - | -
Hydroxypyruvate isomerase | Hydroxypyruvate <-> 2-Hydroxy-3-oxopropanoate | cytosol | 5.3.1.22 | - | -
Tartronate semialdehyde reductase | 2-Hydroxy-3-oxopropanoate + H+ + NADH <-> (R)-Glycerate + NAD+ | cytosol | 1.1.1.60 | - | -
Hydroxypyruvate reductase (NADH) | H+ + Hydroxypyruvate + NADH -> (R)-Glycerate + NAD+ | cytosol | 1.1.1.26, 1.1.1.29, 1.1.1.81 | k141_34_55 or k141_46_28 or k141_7_170 or k141_84_117 | -
Hydroxypyruvate reductase (NADPH) | H+ + Hydroxypyruvate + NADPH -> (R)-Glycerate + NADP+ | cytosol | 1.1.1.79, 1.1.1.81 | k141_84_117 | -
Myo-Inositol:oxygen oxidoreductase | Myo-Inositol + O2 <-> D-Glucuronate + H2O + H+ | cytosol | 1.13.99.1 | - | -
B-galactosidase | H2O + Lactose -> D-Galactose + D-Glucose | cytosol | 3.2.1.108, 3.2.1.23 | k141_85_46 or k141_87_68 | -
B-galactosidase | H2O + Lactose -> D-Galactose + D-Glucose | periplasm | 3.2.1.108, 3.2.1.23 | k141_33_109 or k141_87_69 | -
Lyxose isomerase | L-Lyxose -> L-Xylulose | cytosol | 5.3.1.- | k141_44_22 | -
L-xylulokinase | ATP + L-Xylulose -> ADP + H+ + L-Xylulose 5-phosphate | cytosol | 2.7.1.53 | k141_84_148 | -
L-xylulose 5-phosphate 3-epimerase | L-Xylulose 5-phosphate -> L-Ribulose 5-phosphate | cytosol | 5.-.-.-, 5.1.3.22 | - | -
2-Oxobutanoate formate lyase | 2-Oxobutanoate + CoA -> Formate + Propanoyl-CoA | cytosol | 2.3.1.54 | k141_33_90 or k141_42_17 or k141_42_18 or (k141_33_89 and k141_33_90) or (k141_33_89 and k141_42_18) or (k141_42_17 and k141_42_18) | -
Phosphomannomutase | D-Mannose 1-phosphate <-> D-Mannose 6-phosphate | cytosol | 5.4.2.8 | k141_60_20 or k141_84_22 | -
Propane-1,2-diol:NADP+ 1-oxidoreductase | H+ + D-Lactaldehyde + NADPH -> (R)-Propane-1,2-diol + NADP+ | cytosol | 1.1.1 | k141_32_43 or k141_84_114 | -
Phosphopentomutase | Alpha-D-Ribose 1-phosphate <-> Alpha-D-Ribose 5-phosphate | cytosol | 5.4.2.2, 5.4.2.7 | k141_60_20 or k141_84_22 | -
Phosphopentomutase 2 (deoxyribose) | 2-Deoxy-D-ribose 1-phosphate <-> 2-Deoxy-D-ribose 5-phosphate | cytosol | 5.4.2.7 | - | -
Deoxyribose-phosphate aldolase | 2-Deoxy-D-ribose 5-phosphate -> Acetaldehyde + Glyceraldehyde 3-phosphate | cytosol | 4.1.2.4 | k141_57_8 | -
Aldehyde dehydrogenase (acetaldehyde, NADP) | Acetaldehyde + H2O + NADP+ -> Acetate + 2 H+ + NADPH | cytosol | 1.2.1.-, 1.2.1.4, 1.2.1.5 | k141_58_16 | -
L-rhamnose isomerase | L-Rhamnose <-> L-Rhamnulose | cytosol | 5.3.1.14 | k141_44_22 | -
Rhamnulokinase | ATP + L-Rhamnulose -> ADP + H+ + L-Rhamnulose 1-phosphate | cytosol | 2.7.1.5 | k141_44_21 | -
Ribulose-5-Phosphate Phosphatase | H2O + D-Ribulose 5-phosphate -> Phosphate + D-Ribulose | cytosol | - | k141_34_20 | -
Sucrose hydrolyzing enzyme | H2O + Sucrose -> D-Fructose + D-Glucose | cytosol | 2.4.1.10, 2.4.1.4, 2.4.1.9, 3.2.1.10, 3.2.1.20, 3.2.1.26, 3.2.1.48 | k141_54_27 or k141_54_28 | -
Trehalose-6-phosphate hydrolase | H2O + Alpha,alpha'-Trehalose 6-phosphate -> D-Glucose 6-phosphate + D-Glucose | cytosol | 3.2.1.122, 3.2.1.93 | k141_54_26 or k141_54_28 | -
Trehalose-phosphatase | H2O + Alpha,alpha'-Trehalose 6-phosphate -> Phosphate + Trehalose | cytosol | 3.1.3.12 | k141_15_61 | -
UDPglucose 4-epimerase | UDPglucose <-> UDPgalactose | cytosol | 5.1.3.2 | k141_32_70 or k141_38_51 or k141_44_150 | -
UDPglucose pyrophosphohydrolase | H2O + UDPglucose -> D-Glucose 1-phosphate + 2 H+ + UMP | periplasm | 3.6.1.45, 3.6.1.8, 3.6.1.9 | - | -
Acyl-CoA dehydrogenase (pentanoyl-CoA) | FAD + Pentanoyl-CoA <-> FADH2 + Pent-2-enoyl-CoA | cytosol | - | k141_92_115 | -
Xylose isomerase | D-Xylose <-> D-Xylulose | cytosol | 5.3.1.5 | - | -
Xylulokinase | ATP + D-Xylulose -> ADP + H+ + D-Xylulose 5-phosphate | cytosol | 2.7.1.17 | k141_84_148 | -
Gluconokinase | ATP + D-Gluconate -> 6-Phospho-D-gluconate + ADP + H+ | cytosol | 2.7.1.12 | k141_84_148 | -
Phosphogluconate phosphatase | 6-Phospho-D-gluconate + H2O -> D-Gluconate + Phosphate | cytosol | - | k141_34_20 | -
Phenylacetate-CoA ligase | ATP + CoA + Phenylacetic acid -> AMP + Phenylacetyl-CoA + Diphosphate | cytosol | 6.2.1.30 | k141_85_36 | -
Phenylacetyl-CoA thioesterase | H2O + Phenylacetyl-CoA -> CoA + H+ + Phenylacetic acid | cytosol | - | - | -

Subsystem: Alternate Carbon Metabolism